A KEGG organism pathway
Organism: Geobacter sp. M18 (Prokaryotes > Bacteria > Thermodesulfobacteriota > Geobacter)
Genes are placed on KEGG's reference pathway by orthology. The organism may not use every step.

## Genes
  GM18_2288: single-stranded-DNA-specific exonuclease RecJ [K07462; EC 3.1.-.-]
  GM18_4442: single-strand binding protein [K03111]
  GM18_0003: DNA replication and repair protein RecF [K03629]
  GM18_2668: DNA repair protein RecO [K03584]
  GM18_0171: recombination protein RecR [K06187]
  GM18_4088: recA protein [K03553]
  GM18_0443: DNA polymerase I [K02335; EC 2.7.7.7]
  GM18_3394: Holliday junction DNA helicase RuvA [K03550]
  GM18_3395: Holliday junction DNA helicase RuvB [K03551; EC 5.6.2.4]
  GM18_3393: crossover junction endodeoxyribonuclease RuvC [K01159; EC 3.1.21.10]
  GM18_1727: ATP-dependent DNA helicase RecG [K03655; EC 5.6.2.4]
  GM18_0421: exodeoxyribonuclease V, beta subunit [K03582; EC 3.1.11.5]
  GM18_0422: exodeoxyribonuclease V, gamma subunit [K03583; EC 3.1.11.5]
  GM18_0420: exodeoxyribonuclease V, alpha subunit [K03581; EC 3.1.11.5]
  GM18_1085: helicase, RecD/TraA family [K03581; EC 3.1.11.5]
  GM18_2980: ATP-dependent RecD/TraA family DNA helicase [K03581; EC 3.1.11.5]
  GM18_3066: DNA polymerase III, alpha subunit [K02337; EC 2.7.7.7]
  GM18_0002: DNA polymerase III, beta subunit [K02338; EC 2.7.7.7]
  GM18_0169: DNA polymerase III, subunits gamma and tau [K02343; EC 2.7.7.7]
  GM18_3596: DNA polymerase III, delta subunit [K02340; EC 2.7.7.7]
  GM18_3247: DNA polymerase III, delta prime subunit [K02341; EC 2.7.7.7]
  GM18_0239: putative PAS/PAC sensor protein [K02342; EC 2.7.7.7]
  GM18_2185: Exonuclease RNase T and DNA polymerase III [K02342; EC 2.7.7.7]
  GM18_0200: primosomal protein N' [K04066; EC 5.6.2.4]

This pathway is Homologous recombination - Geobacter sp. M18.
KEGG pathway geb03440
Class: Genetic Information Processing > Replication and repair
